Pentose and glucuronate interconversions in Bifidobacterium longum subsp. infantis
Subsystem of 1682.258 (emmamglass/ProbioticsAndWomensHealth), a genome-scale metabolic model of Bifidobacterium longum subsp. infantis. It holds 14 reactions and 17 genes.
The model file names no subsystems; reactions are grouped by the subsystem or pathway that their identifiers have in BiGG, VMH, KEGG or MetaCyc, so a group may be only a fragment of its pathway.
Identifiers like ppeo:ABE82_04575 are KEGG genes, often of other species, which seem to stand in for this genome's matching genes.

1. D-xylose:NADP+ 1-oxidoreductase (rxn15188_c), EC 1.1.1.179
   beta-D-Xylose + NADP ⇌ D-Xylonolactone + NADPH + H+  (cytosol)
   Genes: ppeo:ABE82_04575

2. beta-D-glucuronoside glucuronosohydrolase (rxn15210_c), EC 3.2.1.31
   Glucuronide + H2O ⇌ Alcohol + beta-D-Glucuronic acid  (cytosol)
   Genes: bsca:BBSC_0900

3. D-glucuronate aldose-ketose-isomerase (rxn15213_c), EC 5.3.1.12
   beta-D-Glucuronic acid ⇌ D-Fructuronate  (cytosol)
   Genes: bln:Blon_0669

4. D-Mannonate:NAD+ 5-oxidoreductase (rxn01775_c), EC 1.1.1.57
   D-Mannonate + NAD ⇌ D-Fructuronate + NADH + H+  (cytosol)
   Genes: bln:Blon_0668

5. D-xylose aldose-ketose-isomerase (rxn38835_c), EC 5.3.1.5
   alpha-D-Xylose ⇌ D-Lyxulose  (cytosol)
   Genes: bad:BAD_0422

6. 2,3-cis-polyol(DPN) dehydrogenase (C3-5) (rxn37675_c), EC 1.1.1.9
   Xylitol + NAD ⇌ NADH + H+ + D-Lyxulose  (cytosol)
   Genes: lzy:LZ3411_2460

7. Xylulokinase (rxn32122_c), EC 2.7.1.17
   ATP + D-Lyxulose ⇌ ADP + H+ + D-Xylulose5-phosphate  (cytosol)
   Genes: blj:BLD_0150 or bln:Blon_0821 or blo:BL1709 or bang:BBAG_0339

8. GALU (rxn38117_c), EC 2.7.7.9
   UTP + Glucose-1-phosphate ⇌ PPi + UDP-glucose  (cytosol)
   Genes: bln:Blon_1169

9. 2,5-dioxopentanoate:NADP+ 5-oxidoreductase (rxn00196_c), EC 1.2.1.26, 1.2.1.3
   2,5-Dioxopentanoate + H2O + NADP ⇌ NADPH + 2-Oxoglutarate + 2 H+  (cytosol)
   Genes: bln:Blon_1961

10. 2-Dehydro-3-Deoxy-D-Pentonate Glycolaldehyde-Lyase (Pyruvate-Forming) (rxn01306_c), EC 4.1.2.28
   2-Dehydro-3-deoxy-D-xylonate ⇌ Pyruvate + Glycolaldehyde  (cytosol)
   Genes: bln:Blon_2338 or camu:CA2015_0287

11. D-Altronate:NAD+ 3-oxidoreductase (rxn01857_c), EC 1.1.1.58
   D-Altronate + NAD ⇌ D-Tagaturonate + NADH + H+  (cytosol)
   Genes: sbu:SpiBuddy_3010

12. D-Galacturonate aldose-ketose-isomerase (rxn15293_c), EC 5.3.1.12
   galacturonate ⇌ D-Tagaturonate  (cytosol)
   Genes: bln:Blon_0669

13. D-mannonate hydro-lyase (rxn03885_c), EC 4.2.1.8
   D-Mannonate → H2O + 2-keto-3-deoxygluconate  (cytosol)
   Genes: bln:Blon_0667

14. 2-Dehydro-3-deoxy-D-gluconate:NAD+ 5-oxidoreductase (rxn01124_c), EC 1.1.1.125, 1.1.1.127
   NAD + 2-keto-3-deoxygluconate ⇌ 2,5-Diketo-3-deoxy-D-gluconate + NADH + H+  (cytosol)
   Genes: lagg:B0E33_28585